Cysteine Metabolism in Bifidobacterium choerinum LMG 10510
Subsystem of EMBL GEMs Bifidobacterium choerinum LMG 10510, a genome-scale metabolic model of Bifidobacterium choerinum LMG 10510. It holds 8 reactions and 7 genes.
The model file names no subsystems; reactions are grouped by the subsystem or pathway that their identifiers have in BiGG, VMH, KEGG or MetaCyc, so a group may be only a fragment of its pathway.

1. Alanyl aminopeptidase (cys-gly), EC 3.4.13.18
   Cys-Gly + H2O → L-Cysteine + Glycine  (cytosol)
   Genes: WP_024541096.1

2. Cysteine transaminase, EC 2.6.1.3
   2-Oxoglutarate + L-Cysteine ⇌ L-Glutamate + Mercaptopyruvate  (cytosol)
   Genes: WP_024540699.1

3. 3',5'-bisphosphate nucleotidase, EC 3.1.3.7
   H2O + Adenosine 3',5'-bisphosphate → AMP + Phosphate  (cytosol)

4. Sulfate adenyltransferase, EC 2.7.7.4
   ATP + GTP + H2O + Sulfate → Adenosine 5'-phosphosulfate + GDP + Phosphate + Diphosphate  (cytosol)
   Genes: WP_024540765.1

5. Adenylyl-sulfate kinase, EC 2.7.1.25
   Adenosine 5'-phosphosulfate + ATP → ADP + H+ + 3'-Phosphoadenylyl sulfate  (cytosol)
   Genes: WP_024540273.1

6. Serine O-acetyltransferase, EC 2.3.1.30
   Acetyl-CoA + L-Serine ⇌ O-Acetyl-L-serine + Coenzyme A  (cytosol)
   Genes: WP_051354895.1

7. Cysteine synthase, EC 2.5.1.65
   O-Acetyl-L-serine + Hydrogen sulfide → Acetate + L-Cysteine + H+  (cytosol)
   Genes: WP_024541198.1

8. O-acetyl-L-serine sulfhydrylase, EC 2.5.1.47
   O-Acetyl-L-serine + Thiosulfate → Acetate + S-Sulfo-L-cysteine  (cytosol)
   Genes: WP_081707889.1

Genes: WP_024540273.1, WP_024541096.1, WP_024541198.1, WP_024540699.1, WP_024540765.1, WP_051354895.1, WP_081707889.1